Cardiolipin Biosynthesis CL(16:0/i-17:0/a-21:0/a-21:0) (SMP0208828)

Organism: Homo sapiens
Category: Metabolic

Description:
Cardiolipin (CL) is an important component of the inner mitochondrial membrane where it constitutes about 20% of the total lipid composition. It is essential for the optimal function of numerous enzymes that are involved in mitochondrial energy metabolism (Wikipedia). Cardiolipin biosynthesis occurs mainly in the mitochondria, but there also exists an alternative synthesis route for CDP-diacylglycerol that takes place in the endoplasmic reticulum. This second route may supplement this pathway. All membrane-localized enzymes are coloured dark green in the image. First, dihydroxyacetone phosphate (or glycerone phosphate) from glycolysis is used by the cytosolic enzyme glycerol-3-phosphate dehydrogenase [NAD(+)] to synthesize sn-glycerol 3-phosphate. Second, the mitochondrial outer membrane enzyme glycerol-3-phosphate acyltransferase esterifies an acyl-group to the sn-1 position of sn-glycerol 3-phosphate to form 1-acyl-sn-glycerol 3-phosphate (lysophosphatidic acid or LPA). Third, the enzyme 1-acyl-sn-glycerol-3-phosphate acyltransferase converts LPA into phosphatidic acid (PA or 1,2-diacyl-sn-glycerol 3-phosphate) by esterifying an acyl-group to the sn-2 position of the glycerol backbone. PA is then transferred to the inner mitochondrial membrane to continue cardiolipin synthesis. Fourth, magnesium-dependent phosphatidate cytidylyltransferase catalyzes the conversion of PA into CDP-diacylglycerol. Fifth, CDP-diacylglycerol--glycerol-3-phosphate 3-phosphatidyltransferase synthesizes phosphatidylglycerophosphate (PGP). Sixth, phosphatidylglycerophosphatase and protein-tyrosine phosphatase dephosphorylates PGP to form phosphatidylglycerol (PG). Last, cardiolipin synthase catalyzes the synthesis of cardiolipin by transferring a phosphatidyl group from a second CDP-diacylglycerol to PG. It requires a divalent metal cation cofactor.

Proteins:
Glycerol-3-phosphate dehydrogenase [NAD(+)], cytoplasmic (GPD1, P21695); 1-Acyl-sn-glycerol-3-phosphate acyltransferase epsilon (AGPAT5, Q9NUQ2); Phosphatidate cytidylyltransferase 2 (CDS2, O95674); CDP-diacylglycerol--glycerol-3-phosphate 3-phosphatidyltransferase, mitochondrial (PGS1, Q32NB8); Phosphatidylglycerophosphatase and protein-tyrosine phosphatase 1 (PTPMT1, Q8WUK0); Cardiolipin synthase (CRLS1, Q9UJA2); Glycerol-3-phosphate acyltransferase

Genes in the diagram:
GPAM

Metabolites:
CDP-DG(a-21:0/a-21:0); Coenzyme A; Cytidine monophosphate; Cytidine triphosphate; Dihydroxyacetone phosphate; Glycerol 3-phosphate; Hydrogen Ion; Isoheptadecanoyl-CoA; LysoPA(16:0/0:0); NAD; NADH; PA(16:0/i-17:0); PG(16:0/16:0); Phosphate; Pyrophosphate; Water

Reactions among these elements:
1. Dihydroxyacetone phosphate + NADH => Glycerol 3-phosphate + NAD; enzyme: Glycerol-3-phosphate dehydrogenase [NAD(+)], cytoplasmic (GPD1)

References:
PMID 16678169, PMID 21173190, PMID 22409430, PMID 18238778, PMID 16460752, PMID 24549054, PMID 7772607, PMID 14702039, PMID 17974005